L-phenylalanine biosynthesis II in an organism or community that the file does not name
Subsystem of Core_model_1_0_0_alpha (Subasree514/Flux_Simulations), a genome-scale metabolic model of an organism or community that the file does not name. It holds 3 reactions.

1. CHORISMATEMUT-RXN:Chorismate mutase (CHORISMATEMUT_RXN_p), EC 5.4.99.5
   Chorismate => Prephenate  (plastid)

2. PREPHENATE-TRANSAMINE-RXN:glutamate-prephenate aminotransferase (PREPHENATE_TRANSAMINE_RXN_p), EC 2.6.1.79
   Prephenate + L-Glutamate => 2-KETOGLUTARATE + L-arogenate  (plastid)

3. CARBOXYCYCLOHEXADIENYL-DEHYDRATASE-RXN:Carboxycyclohexadienyl dehydratase (CARBOXYCYCLOHEXADIENYL_DEHYDRATASE_RXN_p), EC 4.2.1.91
   L-arogenate + H+ => L-Phenylalanine + H2O + CARBON-DIOXIDE  (plastid)